One subsystem of Path2Models BMID000000141667, a genome-scale metabolic model of Dickeya dadantii (strain Ech586): 22 reactions and 38 genes.
The model assigns no subsystems; reactions are grouped by the KEGG pathway of their KEGG reaction, so a group may be only a fragment of its pathway. Arrows are two-way because the pipeline did not curate directions.

1. D-Ribulose-5-phosphate 3-epimerase, EC 5.1.3.1
   D-xylulose 5-phosphate(2-) ⇌ D-ribulose 5-phosphate(2-)  (intracellular)
   Genes: Dd586_3797 or MetaCyc_GHDW_3884_MONOMER
   KEGG R01529

2. ATP:D-ribulose 5-phosphotransferase, EC 2.7.1.16, 2.7.1.47
   H(+) + D-ribulose 5-phosphate(2-) + ADP ⇌ ATP + D-Ribulose  (intracellular)
   Genes: Dd586_2095
   KEGG R01526

3. L-Arabinose aldose-ketose-isomerase, EC 5.3.1.4
   L-arabinopyranose ⇌ L-Ribulose  (intracellular)
   Genes: Dd586_2096
   KEGG R01761

4. ATP:L-ribulose 5-phosphotransferase, EC 2.7.1.16
   H(+) + ADP + L-ribulose 5-phosphate(2-) ⇌ L-Ribulose + ATP  (intracellular)
   Genes: Dd586_2095
   KEGG R02439

5. L-ribulose-5-phosphate 4-epimerase, EC 5.1.3.4
   D-xylulose 5-phosphate(2-) ⇌ L-ribulose 5-phosphate(2-)  (intracellular)
   Genes: Dd586_1690 or MetaCyc_GHDW_1736_MONOMER
   KEGG R05850

6. ATP:D-xylulose 5-phosphotransferase, EC 2.7.1.17
   H(+) + D-xylulose 5-phosphate(2-) + ADP ⇌ ATP + D-Xylulose  (intracellular)
   Genes: Dd586_0070
   KEGG R01639

7. D-xylose aldose-ketose-isomerase, EC 5.3.1.5
   D-xylose ⇌ D-Xylulose  (intracellular)
   Genes: Dd586_0071
   KEGG R01432

8. UTP:alpha-D-glucose-1-phosphate uridylyltransferase, EC 2.7.7.9
   H(+) + diphosphate(3-) + UDP-D-glucose(2-) ⇌ H(+) + UTP (3-) + alpha-D-glucose 1-phosphate(2-)  (intracellular)
   Genes: Dd586_1254 or Dd586_2147 or MetaCyc_GHDW_2193_MONOMER or MetaCyc_GHDW_1292_MONOMER
   KEGG R00289

9. D-glucuronate aldose-ketose-isomerase, EC 5.3.1.12
   D-glucopyranuronate ⇌ D-fructuronate  (intracellular)
   Genes: Dd586_0555 or Dd586_2940
   KEGG R01482

10. D-Mannonate:NAD+ 5-oxidoreductase, EC 1.1.1.57
   H(+) + NADH(2-) + D-fructuronate ⇌ D-mannonate + NAD(+)  (intracellular)
   Genes: Dd586_0689 or Dd586_2942
   KEGG R02454

11. D-mannonate hydro-lyase, EC 4.2.1.8
   H2O + 2-dehydro-3-deoxy-D-gluconate ⇌ D-mannonate  (intracellular)
   Genes: Dd586_4087 or MetaCyc_GHDW_4185_MONOMER
   KEGG R05606

12. UDP-glucose:NAD+ 6-oxidoreductase, EC 1.1.1.22
   H2O + UDP-D-glucose(2-) + 2 NAD(+) ⇌ 3 H(+) + 2 NADH(2-) + UDP-alpha-D-glucuronate(3-)  (intracellular)
   Genes: Dd586_1253 or MetaCyc_GHDW_1291_MONOMER
   KEGG R00286

13. D-Altronate:NAD+ 3-oxidoreductase, EC 1.1.1.57, 1.1.1.58
   H(+) + NADH(2-) + D-Tagaturonate ⇌ D-altronate + NAD(+)  (intracellular)
   Genes: Dd586_0556
   KEGG R02555

14. D-altronate hydro-lyase (2-dehydro-3-deoxy-D-gluconate-forming), EC 4.2.1.7
   H2O + 2-dehydro-3-deoxy-D-gluconate ⇌ D-altronate  (intracellular)
   Genes: Dd586_0557 or MetaCyc_GHDW_575_MONOMER
   KEGG R01540

15. 2-Dehydro-3-deoxy-D-gluconate:NAD+ 5-oxidoreductase, EC 1.1.1.125, 1.1.1.127
   H(+) + NADH(2-) + 3-deoxy-D-glycero-hexo-2,5-diulosonate ⇌ 2-dehydro-3-deoxy-D-gluconate + NAD(+)  (intracellular)
   Genes: Dd586_1963 or MetaCyc_GHDW_2009_MONOMER
   KEGG R01542

16. D-Galacturonate aldose-ketose-isomerase, EC 5.3.1.12
   D-Tagaturonate ⇌ alpha-D-galacturonate  (intracellular)
   Genes: Dd586_0555 or Dd586_2940
   KEGG R01983

17. Pectin pectylhydrolase, EC 3.1.1.11
   H2O + a pectin ⇌ methanol + Pectate  (intracellular)
   Genes: Dd586_3087
   KEGG R02362, R06250

18. (1->4)-alpha-D-galacturonan reducing-end-disaccharide-lyase, EC 4.2.2.2, 4.2.2.9
   4-(4-deoxy-alpha-D-gluc-4-enuronosyl)-D-galacturonate + Pectate ⇌ Pectate  (intracellular)
   Genes: Dd586_3083 or Dd586_3084 or Dd586_3085 or Dd586_3788 or Dd586_3789 or Dd586_1962
   KEGG R02361

19. 4-(4-deoxy-alpha-D-galact-4-enuronosyl)-D-galacturonate lyase, EC 4.2.2.6
   2 5-dehydro-4-deoxy-D-glucuronate ⇌ 4-(4-deoxy-alpha-D-gluc-4-enuronosyl)-D-galacturonate  (intracellular)
   Genes: Dd586_1940 or MetaCyc_GHDW_1986_MONOMER
   KEGG R04382, R06249

20. 5-Dehydro-4-deoxy-D-glucuronate ketol-isomerase, EC 5.3.1.17
   5-dehydro-4-deoxy-D-glucuronate ⇌ 3-deoxy-D-glycero-hexo-2,5-diulosonate  (intracellular)
   Genes: Dd586_1964 or MetaCyc_GHDW_2010_MONOMER
   KEGG R04383

21. ATP:L-xylulose 1-phosphotransferase, EC 2.7.1.5
   ATP + L-Xylulose ⇌ ADP + L-Xylulose 1-phosphate  (intracellular)
   Genes: Dd586_0465
   KEGG R01902

22. L-xylulose 1-phosphate glycolaldehyde-lyase (glycerone-phosphate-forming), EC 4.1.2.19
   H(+) + glycolaldehyde + glycerone phosphate ⇌ L-Xylulose 1-phosphate  (intracellular)
   Genes: Dd586_0463
   KEGG R01785

Subsystem: Pentose and glucuronate interconversions